CHOtestFastaAA_SEED_model (natJimenez/eukaryo_methods): Purine metabolism
Organism: an organism or community that the file does not name
46 reactions and 33 genes.
The model file names no subsystems; reactions are grouped by the subsystem or pathway that their identifiers have in BiGG, VMH, KEGG or MetaCyc, so a group may be only a fragment of its pathway.

1. ATP:AMP phosphotransferase (rxn00097_c0), EC 2.7.4.3
   ATP + AMP + H+ <-> 2 ADP  (cytosol_0)
   Genes: EGV91408.1 or EGW07663.1

2. ATP:AMP phosphotransferase (rxn00097_d0), EC 2.7.4.3
   ATP + AMP + H+ <-> 2 ADP  (stroma_0)
   Genes: EGV91408.1 or EGW07663.1

3. ATP:AMP phosphotransferase (rxn00097_m0), EC 2.7.4.3
   ATP + AMP + H+ <-> 2 ADP  (mitochondria_0)
   Genes: EGV91408.1 or EGW07663.1

4. ATP:AMP phosphotransferase (rxn00097_n0), EC 2.7.4.3
   ATP + AMP + H+ <-> 2 ADP  (nucleus_0)
   Genes: EGV91408.1 or EGW07663.1

5. Urea amidohydrolase (rxn00101_c0), EC 3.5.1.5
   H2O + 2 H+ + Urea -> CO2 + 2 NH3  (cytosol_0)
   Genes: EGW03651.1

6. ATP:adenosine 5'-phosphotransferase (rxn00134_c0), EC 2.7.1.20, 2.7.1.74
   ATP + Adenosine -> ADP + AMP + H+  (cytosol_0)
   Genes: EGV97815.1

7. ATP GDP phosphotransferase (rxn00237_c0), EC 2.7.4.6
   ATP + GDP <-> ADP + GTP  (cytosol_0)
   Genes: EGW04425.1 or EGW04365.1 or EGW08267.1 or EGW14952.1 or EGW08268.1

8. ATP GDP phosphotransferase d0 (rxn00237_d0), EC 2.7.4.6
   ATP + GDP <-> ADP + GTP  (stroma_0)
   Genes: EGW08267.1 or EGW14952.1 or EGW08268.1 or EGW04365.1 or EGW04425.1

9. ATP GDP phosphotransferase m0 (rxn00237_m0), EC 2.7.4.6
   ATP + GDP <-> ADP + GTP  (mitochondria_0)
   Genes: EGW08267.1 or EGW08268.1 or EGW14952.1 or EGW04365.1 or EGW04425.1

10. ATP GDP phosphotransferase n0 (rxn00237_n0), EC 2.7.4.6
   ATP + GDP <-> ADP + GTP  (nucleus_0)
   Genes: EGW08267.1 or EGW14952.1 or EGW08268.1 or EGW04425.1 or EGW04365.1

11. ATP GDP phosphotransferase x0 (rxn00237_x0), EC 2.7.4.6
   ATP + GDP <-> ADP + GTP  (peroxisome_0)
   Genes: EGW04425.1 or EGW04365.1 or EGW08268.1 or EGW14952.1 or EGW08267.1

12. 5 phosphoribosylamine diphosphate phospho alpha D ribosyltransferase glutamate amidating d0 (rxn00790_d0), EC 2.4.2.14
   H2O + L-Glutamine + PRPP -> PPi + L-Glutamate + H+ + 5-Phosphoribosylamine  (stroma_0)
   Genes: EGW07828.1 or EGV96064.1

13. 5-Phospho-D-ribosylamine:glycine ligase (ADP-forming) (rxn02895_d0), EC 6.3.4.13
   ATP + Glycine + 5-Phosphoribosylamine -> ADP + Phosphate + H+ + GAR  (stroma_0)
   Genes: EGW01485.1

14. 10 Formyltetrahydrofolate 5 phosphoribosylglycinamide formyltransferase d0 (rxn03004_d0), EC 2.1.2.2
   10-Formyltetrahydrofolate + GAR -> H+ + Tetrahydrofolate + N-Formyl-GAR  (stroma_0)
   Genes: unknown gene

15. 5 Phosphoribosylformylglycinamide L glutamine amido ligase ADP forming d0 (rxn03084_d0), EC 6.3.5.3
   H2O + ATP + L-Glutamine + N-Formyl-GAR -> ADP + Phosphate + L-Glutamate + H+ + 5'-Phosphoribosylformylglycinamidine  (stroma_0)
   Genes: (EGV93868.1 or EGV96195.1 or EGW06049.1 or EGW00381.1) or (EGV96195.1 or EGV93868.1 or EGW00381.1 or EGW06049.1)

16. 2 Formamido N1 5 phosphoribosylacetamidine cyclo ligase ADP forming d0 (rxn02937_d0), EC 6.3.3.1
   ATP + 5'-Phosphoribosylformylglycinamidine -> ADP + Phosphate + H+ + AIR  (stroma_0)
   Genes: unknown gene

17. 1-(5-Phospho-D-ribosyl)-5-amino-4-imidazolecarboxylate carboxy-lyase (rxn02938_d0), EC 4.1.1.21
   H+ + 5'-Phosphoribosyl-4-carboxy-5-aminoimidazole <-> CO2 + AIR  (stroma_0)
   Genes: unknown gene

18. IMP 1,2-hydrolase (decyclizing) (rxn00832_d0), EC 2.1.2.3, 3.5.4.10
   H2O + IMP <-> FAICAR  (stroma_0)
   Genes: EGV98030.1 or EGW14344.1

19. IMP:NAD+ oxidoreductase (rxn00834_c0), EC 1.1.1.205
   H2O + NAD + IMP <-> NADH + H+ + XMP  (cytosol_0)
   Genes: EGV98171.1 or EGW10487.1

20. Xanthosine-5'-phosphate:L-glutamine amido-ligase (AMP-forming) (rxn00917_c0), EC 6.3.5.2
   H2O + ATP + L-Glutamine + XMP -> PPi + AMP + L-Glutamate + 3 H+ + GMP  (cytosol_0)
   Genes: EGW12716.1 or EGV93559.1 or EGW09933.1

21. ATP GMP phosphotransferase (rxn00239_c0), EC 2.7.4.8
   ATP + H+ + GMP <-> ADP + GDP  (cytosol_0)
   Genes: EGV91981.1

22. IMP:L-aspartate ligase (GDP-forming) (rxn00838_d0), EC 6.3.4.4
   GTP + L-Aspartate + IMP -> Phosphate + GDP + 2 H+ + Adenylosuccinate  (stroma_0)
   Genes: EGW00805.1

23. N6 1 2 dicarboxyethylAMP AMP lyase fumarate forming d0 (rxn00800_d0), EC 4.3.2.2
   Adenylosuccinate <-> AMP + Fumarate  (stroma_0)
   Genes: unknown gene

24. 1 5 Phosphoribosyl 5 amino 4 N succinocarboxamide imidazole AMP lyase d0 (rxn03136_d0), EC 4.3.2.2
   SAICAR <-> H+ + Fumarate + AICAR  (stroma_0)
   Genes: unknown gene

25. 10 Formyltetrahydrofolate 5 phosphoribosyl 5 amino 4 imidazolecarboxamide formyltransferase d0 (rxn03137_d0), EC 2.1.2.3
   10-Formyltetrahydrofolate + AICAR -> Tetrahydrofolate + FAICAR  (stroma_0)
   Genes: EGV98030.1 or EGW14344.1

26. ATP dADP phosphotransferase (rxn00839_c0), EC 2.7.4.6
   ATP + dADP <-> ADP + dATP  (cytosol_0)
   Genes: EGW04365.1 or EGW04425.1 or EGW14952.1 or EGW08268.1 or EGW08267.1

27. ATP dADP phosphotransferase d0 (rxn00839_d0), EC 2.7.4.6
   ATP + dADP <-> ADP + dATP  (stroma_0)
   Genes: EGW08267.1 or EGW14952.1 or EGW08268.1 or EGW04365.1 or EGW04425.1

28. ATP dADP phosphotransferase m0 (rxn00839_m0), EC 2.7.4.6
   ATP + dADP <-> ADP + dATP  (mitochondria_0)
   Genes: EGW14952.1 or EGW08268.1 or EGW08267.1 or EGW04425.1 or EGW04365.1

29. ATP dADP phosphotransferase n0 (rxn00839_n0), EC 2.7.4.6
   ATP + dADP <-> ADP + dATP  (nucleus_0)
   Genes: EGW04425.1 or EGW04365.1 or EGW08267.1 or EGW08268.1 or EGW14952.1

30. ATP dADP phosphotransferase x0 (rxn00839_x0), EC 2.7.4.6
   ATP + dADP <-> ADP + dATP  (peroxisome_0)
   Genes: EGW08267.1 or EGW08268.1 or EGW14952.1 or EGW04365.1 or EGW04425.1

31. ATP dGDP phosphotransferase (rxn01353_c0), EC 2.7.4.6
   ATP + dGDP <-> ADP + dGTP  (cytosol_0)
   Genes: EGW04365.1 or EGW04425.1 or EGW08268.1 or EGW14952.1 or EGW08267.1

32. ATP dGDP phosphotransferase d0 (rxn01353_d0), EC 2.7.4.6
   ATP + dGDP <-> ADP + dGTP  (stroma_0)
   Genes: EGW04365.1 or EGW04425.1 or EGW08267.1 or EGW08268.1 or EGW14952.1

33. ATP dGDP phosphotransferase m0 (rxn01353_m0), EC 2.7.4.6
   ATP + dGDP <-> ADP + dGTP  (mitochondria_0)
   Genes: EGW04365.1 or EGW04425.1 or EGW14952.1 or EGW08268.1 or EGW08267.1

34. ATP dGDP phosphotransferase n0 (rxn01353_n0), EC 2.7.4.6
   ATP + dGDP <-> ADP + dGTP  (nucleus_0)
   Genes: EGW04365.1 or EGW04425.1 or EGW08267.1 or EGW08268.1 or EGW14952.1

35. ATP dGDP phosphotransferase x0 (rxn01353_x0), EC 2.7.4.6
   ATP + dGDP <-> ADP + dGTP  (peroxisome_0)
   Genes: EGW04425.1 or EGW04365.1 or EGW14952.1 or EGW08268.1 or EGW08267.1

36. 5 Phosphoribosylformylglycinamide L glutamine amido ligase ADP forming m0 (rxn03084_m0), EC 6.3.5.3
   H2O + ATP + L-Glutamine + N-Formyl-GAR -> ADP + Phosphate + L-Glutamate + H+ + 5'-Phosphoribosylformylglycinamidine  (mitochondria_0)
   Genes: (EGV96195.1 or EGV93868.1 or EGW00381.1 or EGW06049.1) or (EGV93868.1 or EGV96195.1 or EGW00381.1 or EGW06049.1)

37. 1 5 Phosphoribosyl 5 amino 4 carboxyimidazole L aspartate ligase ADP forming d0 (rxn03147_d0), EC 6.3.2.6
   ATP + L-Aspartate + 5'-Phosphoribosyl-4-carboxy-5-aminoimidazole -> ADP + Phosphate + H+ + SAICAR  (stroma_0)
   Genes: EGW01536.1 or EGW00919.1 or EGW01537.1

38. Guanosine ribohydrolase (rxn15229_c0), EC 3.2.2.1
   H2O + Guanosine <-> Guanine + beta-D-Ribofuranose  (cytosol_0)
   Genes: unknown gene

39. GMP diphosphate 5 phospho alpha D ribosyltransferase (rxn00915_c0), EC 2.4.2.22, 2.4.2.7, 2.4.2.8
   PRPP + Guanine -> PPi + H+ + GMP  (cytosol_0)
   Genes: unknown gene

40. N ribosyladenine ribohydrolase (rxn37585_c0), EC 3.2.2.1, 3.2.2.7
   H2O + Adenosine <-> Adenine + beta-D-Ribofuranose  (cytosol_0)
   Genes: EGW12073.1

41. AMP diphosphate phospho D ribosyltransferase (rxn00139_c0), EC 2.4.2.7, 2.4.2.8
   PRPP + Adenine -> PPi + AMP + H+  (cytosol_0)
   Genes: unknown gene

42. sulfate adenylyltransferase (rxn27259_c0), EC 2.7.7.4
   ATP + Sulfate -> PPi + APS  (cytosol_0)
   Genes: EGW02269.1 or EGW02392.1 or EGW14337.1 or EGV91858.1

43. ATP:adenylylsulfate 3'-phosphotransferase (rxn00361_c0), EC 2.7.1.25
   ATP + APS -> ADP + 3-phosphoadenylylsulfate + H+  (cytosol_0)
   Genes: unknown gene

44. sulfate adenylyltransferase d0 (rxn27259_d0), EC 2.7.7.4
   ATP + Sulfate -> PPi + APS  (stroma_0)
   Genes: EGW02392.1 or EGW02269.1 or EGV91858.1 or EGW14337.1

45. ATP:adenylylsulfate 3'-phosphotransferase (rxn00361_d0), EC 2.7.1.25
   ATP + APS -> ADP + 3-phosphoadenylylsulfate + H+  (stroma_0)
   Genes: unknown gene

46. sulfate adenylyltransferase n0 (rxn27259_n0), EC 2.7.7.4
   ATP + Sulfate -> PPi + APS  (nucleus_0)
   Genes: EGW02392.1 or EGW02269.1 or EGV91858.1 or EGW14337.1

Genes: EGV91408.1, EGW07663.1, EGW03651.1, EGV97815.1, EGW04425.1, EGW04365.1, EGW08267.1, EGW14952.1, EGW08268.1, EGV91981.1, EGW07828.1, EGV96064.1, EGV98030.1, EGW14344.1, EGV98171.1, EGW10487.1, EGW00805.1, EGW12716.1, EGV93559.1, EGW09933.1, EGW01485.1, EGV93868.1, EGV96195.1, EGW06049.1, EGW00381.1, EGW01536.1, EGW00919.1, EGW01537.1, EGW02269.1, EGW02392.1, EGW14337.1, EGV91858.1, EGW12073.1